# 1-Acyl-sn-glycero-3-phosphoethanolamine (N-C14:0) metabolism (SMP0697958)

Organism: Klebsiella aerogenes
Category: Metabolite Pathway / Metabolic
Propagated by homology from SMP0653278

## Description
The metabolism of 1-Acyl-sn-glycero-3-phosphoethanolamine compounds represents a tightly coordinated sequence of biosynthetic and degradative processes that connect lipid metabolism with central carbon pathways such as glycolysis. The pathway typically begins with the formation of glycerol 3-phosphate, generated through the NADPH-dependent reduction of dihydroxyacetone phosphate (DHAP) by glycerol-3-phosphate dehydrogenase, linking the lipid pathway to glycolytic intermediates. This glycerol 3-phosphate then serves as a foundational scaffold for phospholipid biosynthesis. In the first acylation step, glycerol-3-phosphate acyltransferase transfers an acyl group from a corresponding acyl-CoA (such as lauroyl-, myristoyl-, or palmitoyl-CoA) to the sn-1 position, producing a lysophosphatidic acid (LysoPA) species. A second acyl chain, typically unsaturated, is added at the sn-2 position by 1-acylglycerol-3-phosphate O-acyltransferase, forming a fully acylated phosphatidic acid (PA). This PA is then activated by CDP-diglyceride synthetase using cytidine triphosphate (CTP) to yield CDP-diacylglycerol (CDP-DG), a key intermediate in the biosynthesis of phospholipids. Through the action of phosphatidylserine synthase, L-serine is incorporated to form phosphatidylserine (PS), which is subsequently decarboxylated by phosphatidylserine decarboxylase to produce phosphatidylethanolamine (PE). This PE can then undergo N-acylation of its ethanolamine headgroup, catalyzed by phospholipase A1, which transfers an additional acyl group (often saturated) from an acyl-CoA to form 1-Acyl-sn-glycero-3-phosphoethanolamine (N-acyl-PE). At this point, the N-acyl-PE molecule may function as a membrane-associated signaling or structural lipid. However, it can also be routed back into central metabolism. Glycerophosphoryl diester phosphodiesterase hydrolyzes the compound to yield 1-acyl-sn-glycerol 3-phosphate, ethanolamine, and a proton. The liberated ethanolamine is further catabolized by ethanolamine ammonia-lyase, which converts it into acetaldehyde and ammonia. Acetaldehyde is then oxidized by acetaldehyde dehydrogenase in the presence of NAD⁺ and Coenzyme A to form acetyl-CoA, a core metabolic intermediate that feeds directly into the TCA cycle or glycolysis via the acetyl-CoA.